One subsystem of AGORA2 Streptococcus parauberis KRS 02083, a genome-scale metabolic model of Streptococcus parauberis KRS 02083, version 2.01: 6 reactions and 11 genes.

1. Histidase, EC 4.3.1.3
   L-histidine → Ammonium + Urocanate  (cytosol)
   Genes: WP_004234562.1 or SPJ1_RS01595

2. Urocanase, EC 4.2.1.49
   H2O + Urocanate → 4-Imidazolone-5-propanoate  (cytosol)
   Genes: WP_004234588.1 or SPJ1_RS01625

3. Imidazolonepropionase, EC 3.5.2.7
   4-Imidazolone-5-propanoate + H2O → N-Formimidoyl-L-glutamate + H+  (cytosol)
   Genes: WP_003106379.1 or SPJ1_RS01630

4. formimidoylglutamase, EC 3.5.3.8
   N-Formimidoyl-L-glutamate + H2O + H+ → Formamide + L-glutamate  (cytosol)
   Genes: SPJ1_RS01590 or SPJ1_RS10645

5. Histidine Decarboxylase, EC 4.1.1.22, 4.1.1.28
   H+ + L-histidine → CO2 + Histamine  (cytosol)
   Genes: WP_004234543.1 or SPJ1_RS01520

6. N-Formyl-L-aspartate amidohydrolase
   H2O + N-Formyl-L-aspartate ⇌ L-aspartate + Formate  (cytosol)
   Genes: SPJ1_RS08050

Subsystem: Histidine metabolism